new_model_v3 (LewisLabUCSD/celegans_reconciliation): gly,ser,thr metabolism
Organism: an organism or community that the file does not name
15 reactions and 9 genes.

1. sarcosine oxidase, EC 1.5.3.1
   H2O + O2 + sarcosine -> Hydrogen peroxide + Glycine + Formaldehyde  (cytosol)
   Genes: C15B12.1
   Note: proteins: C15B12.1

2. Glycine dehydrogenase (decarboxylating), EC 1.4.4.2
   Glycine + [glycine-cleavage complex H protein] N6-(lipoyl)lysine -> CO2 + [glycine-cleavage complex H protein] N6-(aminomethyldihydrolipoyl)lysine  (cytosol)
   Genes: R12C12.1
   Note: proteins: MONOMER909-3703

3. Aminomethyltransferase, EC 2.1.2.10
   5,6,7,8-Tetrahydrofolate + [glycine-cleavage complex H protein] N6-(aminomethyldihydrolipoyl)lysine -> 5,10-Methylenetetrahydrofolate + ammonia + [glycine-cleavage complex H protein] N6-(dihydrolipoyl)lysine  (cytosol)
   Genes: F25B4.1
   Note: proteins: F25B4.1

4. RXN_8629_c, EC 1.8.1.4
   NAD+ + [glycine-cleavage complex H protein] N6-(dihydrolipoyl)lysine -> H+ + NADH + [glycine-cleavage complex H protein] N6-(lipoyl)lysine  (cytosol)
   Genes: LLC1.3
   Note: proteins: LLC1.3

5. sarcosine oxidase, EC 1.5.3.1
   H2O + O2 + sarcosine -> Glycine + Hydrogen peroxide + Formaldehyde  (mitochondrion)
   Genes: C15B12.1
   Note: proteins: C15B12.1

6. Glycine dehydrogenase (decarboxylating), EC 1.4.4.2
   Glycine + [glycine-cleavage complex H protein] N6-(lipoyl)lysine -> CO2 + [glycine-cleavage complex H protein] N6-(aminomethyldihydrolipoyl)lysine  (mitochondrion)
   Genes: R12C12.1
   Note: proteins: MONOMER909-3703

7. Aminomethyltransferase, EC 2.1.2.10
   5,6,7,8-Tetrahydrofolate + [glycine-cleavage complex H protein] N6-(aminomethyldihydrolipoyl)lysine -> 5,10-Methylenetetrahydrofolate + ammonia + [glycine-cleavage complex H protein] N6-(dihydrolipoyl)lysine  (mitochondrion)
   Genes: F25B4.1
   Note: proteins: F25B4.1

8. RXN_8629_m, EC 1.8.1.4
   NAD+ + [glycine-cleavage complex H protein] N6-(dihydrolipoyl)lysine -> NADH + H+ + [glycine-cleavage complex H protein] N6-(lipoyl)lysine  (mitochondrion)
   Genes: LLC1.3
   Note: proteins: LLC1.3

9. L-allo-threonine aldolase, EC 4.1.2.5
   L-allo-threonine <-> Acetaldehyde + Glycine  (mitochondrion)
   Genes: R102.4
   Note: proteins: MONOMER909-1984

10. Citrate lyase, EC 4.1.-.-
   Citrate <-> Oxaloacetate + Acetate  (cytosol)
   Genes: C01G10.7
   Note: proteins: C01G10.7

11. RXN0_5114_m, EC 3.1.3.3
   H2O + 3-phospho-L-serine <-> Phosphate + L-Serine  (mitochondrion)
   Genes: Y62E10A.13
   Note: proteins: MONOMER909-1848

12. serine—glyoxylate transaminase, EC 2.6.1.45
   Glyoxylate + L-Serine -> Glycine + Hydroxypyruvate  (mitochondrion)
   Genes: T14D7.1
   Note: proteins: T14D7.1

13. Citrate lyase, EC 4.1.-.-
   Citrate <-> Acetate + Oxaloacetate  (mitochondrion)
   Genes: C01G10.7
   Note: proteins: C01G10.7

14. serine—glyoxylate transaminase, EC 2.6.1.45
   Glyoxylate + L-Serine -> Glycine + Hydroxypyruvate  (cytosol)
   Genes: T14D7.1
   Note: proteins: T14D7.1

15. L-serine ammonia-lyase, EC 4.3.1.19
   L-Serine <-> H+ + Pyruvate + ammonia  (cytosol)
   Genes: K01C8.1
   Note: proteins: K01C8.1